Pathway: Histidine metabolism - Sinorhizobium fredii USDA 257
KEGG pathway sfd00340
Organism: Sinorhizobium fredii USDA 257 (Prokaryotes > Bacteria > Alphaproteobacteria > Sinorhizobium)
The steps and any description are KEGG's general ones. This genome's genes are matched to them by orthology.
Class: Metabolism > Amino acid metabolism

Histidine degradation, histidine => N-formiminoglutamate => glutamate (module M00045, complete in this genome):
1) L-Histidine => Urocanate. L-Histidine <=> Urocanate + Ammonia (R01168, EC 4.3.1.3). Catalysed by histidine ammonia-lyase: hutH1 (USDA257_c10390), hutH2 (USDA257_c51050).
2) Urocanate => 4-Imidazolone-5-propanoate. 4-Imidazolone-5-propanoate <=> Urocanate + H2O (R02914, EC 4.2.1.49). Catalysed by urocanate hydratase: hutU (USDA257_c10370).
3) 4-Imidazolone-5-propanoate => N-Formimino-L-glutamate. 4-Imidazolone-5-propanoate + H2O <=> N-Formimino-L-glutamate (R02288, EC 3.5.2.7). Catalysed by imidazolonepropionase: hutI (USDA257_c10400).
4) N-Formimino-L-glutamate => N-Formyl-L-glutamate. N-Formimino-L-glutamate + H2O <=> N-Formyl-L-glutamate + Ammonia (R02286, EC 3.5.3.13). Catalysed by formimidoylglutamate deiminase: USDA257_c51010.
5) N-Formyl-L-glutamate => L-Glutamate. N-Formyl-L-glutamate + H2O <=> Formate + L-Glutamate (R00525, EC 3.5.1.68). Catalysed by N-formylglutamate deformylase: USDA257_c10380.

Histidine biosynthesis, PRPP => histidine (module M00026, partly present):
1) 5-Phospho-alpha-D-ribose 1-diphosphate <=> 1-(5-Phospho-D-ribosyl)-ATP. 1-(5-Phospho-D-ribosyl)-ATP + Diphosphate <=> ATP + 5-Phospho-alpha-D-ribose 1-diphosphate (R01071, EC 2.4.2.17). Catalysed by ATP phosphoribosyltransferase regulatory subunit: hisZ (USDA257_c05020).
2) 1-(5-Phospho-D-ribosyl)-ATP => Phosphoribosyl-AMP. 1-(5-Phospho-D-ribosyl)-ATP + H2O <=> Phosphoribosyl-AMP + Diphosphate (R04035, EC 3.6.1.31). Catalysed by phosphoribosyl-ATP pyrophosphohydrolase: hisE (USDA257_c59130).
3) Phosphoribosyl-AMP => 5-(5-Phospho-D-ribosylaminoformimino)-1-(5-phosphoribosyl)-imidazole-4-carboxamide. Phosphoribosyl-AMP + H2O <=> 5-(5-Phospho-D-ribosylaminoformimino)-1-(5-phosphoribosyl)-imidazole-4-carboxamide (R04037, EC 3.5.4.19). Catalysed by phosphoribosyl-AMP cyclohydrolase: hisI (USDA257_c34540).
4) 5-(5-Phospho-D-ribosylaminoformimino)-1-(5-phosphoribosyl)-imidazole-4-carboxamide <=> N-(5'-Phospho-D-1'-ribulosylformimino)-5-amino-1-(5''-phospho-D-ribosyl)-4-imidazolecarboxamide (R04640, EC 5.3.1.16). Catalysed by phosphoribosylformimino-5-aminoimidazole carboxamide ribotide isomerase: hisA (USDA257_c59150).
5) N-(5'-Phospho-D-1'-ribulosylformimino)-5-amino-1-(5''-phospho-D-ribosyl)-4-imidazolecarboxamide => D-erythro-1-(Imidazol-4-yl)glycerol 3-phosphate. N-(5'-Phospho-D-1'-ribulosylformimino)-5-amino-1-(5''-phospho-D-ribosyl)-4-imidazolecarboxamide + L-Glutamine <=> D-erythro-1-(Imidazol-4-yl)glycerol 3-phosphate + 1-(5'-Phosphoribosyl)-5-amino-4-imidazolecarboxamide + L-Glutamate (R04558, EC 4.3.2.10). Catalysed by imidazole glycerol-phosphate synthase subunit HisF: hisF (USDA257_c59140); imidazole glycerol-phosphate synthase subunit HisH: hisH (USDA257_c59160).
6) D-erythro-1-(Imidazol-4-yl)glycerol 3-phosphate => 3-(Imidazol-4-yl)-2-oxopropyl phosphate. D-erythro-1-(Imidazol-4-yl)glycerol 3-phosphate <=> 3-(Imidazol-4-yl)-2-oxopropyl phosphate + H2O (R03457, EC 4.2.1.19). Catalysed by imidazoleglycerol-phosphate dehydratase: hisB (USDA257_c59180).
7) 3-(Imidazol-4-yl)-2-oxopropyl phosphate <=> L-Histidinol phosphate. L-Histidinol phosphate + 2-Oxoglutarate <=> 3-(Imidazol-4-yl)-2-oxopropyl phosphate + L-Glutamate (R03243, EC 2.6.1.9). Catalysed by histidinol-phosphate aminotransferase: hisC1 (USDA257_c07800), hisC2 (USDA257_c50700), hisC3 (USDA257_c57070).
8) L-Histidinol phosphate => L-Histidinol. L-Histidinol phosphate + H2O <=> L-Histidinol + Orthophosphate (R03013, EC 3.1.3.15). Catalysed by histidinol-phosphatase: hisN (USDA257_c52860).
9) L-Histidinol => L-Histidinal. L-Histidinol + NAD+ <=> L-Histidinal + NADH + H+ (R03012, EC 1.1.1.23). Catalysed by histidinol dehydrogenase: hisD (USDA257_c02100).
10) L-Histidinal => L-Histidine. L-Histidinal + H2O + NAD+ <=> L-Histidine + NADH + H+ (R01163, EC 1.1.1.23). Catalysed by histidinol dehydrogenase: hisD.

Further reactions:
* L-Glutamate + L-Cysteine => gamma-L-Glutamyl-L-cysteine. ATP + L-Glutamate + L-Cysteine <=> ADP + Orthophosphate + gamma-L-Glutamyl-L-cysteine (R00894, EC 6.3.2.2). Catalysed by glutamate---cysteine ligase: gshA (USDA257_c04820).
* Imidazole-4-acetaldehyde => Imidazole-4-acetate. Imidazole-4-acetaldehyde + NAD+ + H2O <=> Imidazole-4-acetate + NADH + H+ (R04065, EC 1.2.1.3). Catalysed by aldehyde dehydrogenase (NAD+): dhaS1 (USDA257_c10000), USDA257_c20490, dhaS4 (USDA257_c29990), USDA257_c49670.

Compounds on the reference map, across all species:
L-Glutamate; 2-Oxoglutarate; L-Aspartate; 5-Phospho-alpha-D-ribose 1-diphosphate; L-Histidine; Carnosine; Histamine; N-Formimino-L-glutamate; Urocanate; L-Histidinol; N-Formyl-L-aspartate; N-Formyl-L-glutamate; L-Histidinol phosphate; N(pi)-Methyl-L-histidine; beta-Alanyl-N(pi)-methyl-L-histidine; 3-(Imidazol-4-yl)-2-oxopropyl phosphate; L-Histidinal; 1-(5-Phospho-D-ribosyl)-ATP; Phosphoribosyl-AMP; Imidazole-4-acetate; Imidazol-5-yl-pyruvate; N-Formimino-L-aspartate; 4-Imidazolone-5-propanoate; 1-(5-Phosphoribosyl)imidazole-4-acetate; D-erythro-1-(Imidazol-4-yl)glycerol 3-phosphate; 1-(5'-Phosphoribosyl)-5-amino-4-imidazolecarboxamide; 5-(5-Phospho-D-ribosylaminoformimino)-1-(5-phosphoribosyl)-imidazole-4-carboxamide; N-(5'-Phospho-D-1'-ribulosylformimino)-5-amino-1-(5''-phospho-D-ribosyl)-4-imidazolecarboxamide; N-Methylhistamine; Imidazole-4-acetaldehyde; (1-Ribosylimidazole)-4-acetate; 4-Imidazolone-5-acetate; 4-(beta-Acetylaminoethyl)imidazole; Hydantoin-5-propionate; Imidazole lactate; Ergothioneine; Thiourocanic acid; 4-Oxoglutaramate; Hercynine; Methylimidazole acetaldehyde; Methylimidazoleacetic acid; N-Carbamyl-L-glutamate; Isoglutamine; Formylisoglutamine; Dihydrourocanate; S-(Hercyn-2-yl)-L-cysteine S-oxide; gamma-L-Glutamyl-S-(hercyn-2-yl)-L-cysteine S-oxide

Modules complete in this genome:
* Histidine degradation, histidine => N-formiminoglutamate => glutamate (M00045)

Related pathways:
* Pentose phosphate pathway; Purine metabolism; Alanine, aspartate and glutamate metabolism
